AGORA2 Streptococcus mutans B: Pyruvate metabolism
Organism: Streptococcus mutans B
16 reactions and 27 genes.

reaction | equation | compartment | EC | gene rule | PMID
acetate kinase | Acetate + ATP ⇌ Acetyl phosphate + ADP | cytosol | 2.7.2.1 | WP_002265895.1 or SMU95_RS04045 or WP_002277691.1 or SMU95_RS01805 | -
phosphotransacetylase | Acetyl-CoA + phosphate ⇌ Acetyl phosphate + CoA | cytosol | 2.3.1.8 | SMU95_RS09305 or WP_002282168.1 | -
acetoin dehydrogenase | (R)-Acetoin + NAD+ → Diacetyl + H+ + NADH | cytosol | 1.1.1.5 | SMU95_RS08460 | -
(R)-Acetoin racemase | (R)-Acetoin ⇌ (S)-Acetoin | cytosol | - | SMU95_RS05305 or WP_002270334.1 | -
alcohol dehydrogenase (glycerol) | D-Glyceraldehyde + H+ + NADH ⇌ Glycerol + NAD+ | cytosol | 1.1.1.1 | SMU95_RS00305 or SMU95_RS08960 | -
S lactate acetaldehyde lyase formate forming | L-lactate → Acetaldehyde + Formate | cytosol | - | SMU95_RS02380 | -
acetaldehyde dehydrogenase (acetylating) | Acetaldehyde + CoA + NAD+ ⇌ Acetyl-CoA + H+ + NADH | cytosol | 1.2.1.10 | SMU95_RS08960 | -
Acetyl-CoA:carbon-dioxide ligase (ADP-forming) | Acetyl-CoA + Carboxybiotin-carboxyl-carrier protein → Holocarboxylase (biotin covalent bound to Lys residue of apoC) + Malonyl-CoA | cytosol | 6.4.1.2 | SMU95_RS04675 and SMU95_RS04670 | -
L-Lactate dehydrogenase, irreversible | 2 Ferricytochrome c + L-lactate → 2 Ferrocytochrome C + 2 H+ + Pyruvate | cytosol | - | I6L88_RS03870 or SMU95_RS02340 | -
2-aceto-2-hydroxybutanoate synthase | 2-Oxobutanoate + H+ + Pyruvate → (S)-2-Aceto-2-hydroxybutanoate + CO2 | cytosol | 2.2.1.6 | I6L88_RS07820 or WP_002277647.1 | -
pyruvate formate lyase | CoA + Pyruvate → Acetyl-CoA + Formate | cytosol | 2.3.1.54 | (SMU95_RS05960 or SMU95_RS03380) or (SMU95_RS03390 or SMU95_RS04480) | -
L-Lactate dehydrogenase (ubiquinone) | L-lactate + Ubiquinone-8 → Pyruvate + Ubiquinol-8 | cytosol | 1.1.2.3 | I6L88_RS03870 or SMU95_RS02340 | -
L-Lactate dehydrogenase (menaquinone) | L-lactate + Menaquinone 8 → Menaquinol 8 + Pyruvate | cytosol | 1.1.2.3 | I6L88_RS03870 or SMU95_RS02340 | -
phosphoenolpyruvate carboxylase, reversible | H+ + Oxaloacetate + phosphate ⇌ CO2 + H2O + Phosphoenolpyruvate | cytosol | 4.1.1.31 | SMU95_RS06195 or WP_002277882.1 | -
Hydroxyacylglutathione Hydrolase | H2O + (R)-S-lactoylglutathionate(1-) → Reduced glutathione + H+ + D-lactate | cytosol | 3.1.2.6 | SMU95_RS08465 | -
Lactoylglutathione Lyase | Reduced glutathione + methylglyoxal → (R)-S-lactoylglutathionate(1-) | cytosol | 4.4.1.5 | WP_002278118.1 or SMU95_RS05760 | -

Genes: SMU95_RS08960, SMU95_RS04675, SMU95_RS04670, I6L88_RS07820, WP_002277647.1, WP_002265895.1, SMU95_RS04045, WP_002277691.1, SMU95_RS01805, SMU95_RS08460, SMU95_RS05305, WP_002270334.1, SMU95_RS00305, SMU95_RS08465, SMU95_RS02380, WP_002278118.1, SMU95_RS05760, I6L88_RS03870, SMU95_RS02340, SMU95_RS05960, SMU95_RS03380, SMU95_RS03390, SMU95_RS04480, SMU95_RS06195, WP_002277882.1, SMU95_RS09305, WP_002282168.1